ecMouseGEM (ecModels, model): Pyrimidine metabolism (part 2 of 2)
Organism: an organism that the file does not name
388 reactions and 74 genes.

212. (No3)
   pmet_MA-R04127 + 1.2077e-05 prot_Q9D142 -> glucose-1-phosphate + 2 H+ + UMP  (cytosol)
   Genes: Nudt14

213. (arm)
   CMP + H2O -> pmet_MA-R04177  (cytosol)
   Genes: Acpp or Nt5c or Nt5c1a or Nt5c1b or Nt5c2 or Nt5c3 or Nt5c3b or Nt5e or Nt5m or Rbak

214. (No1)
   0.00023148 prot_Q8CE08 + pmet_MA-R04177 -> cytidine + Pi  (cytosol)
   Genes: Acpp

215. (arm)
   cytidine + GTP -> pmet_MA-R04182  (cytosol)
   Genes: Fam20b or Fggy or Fn3k or Fn3krp or Nol9

216. (No1)
   8.6806e-05 prot_Q8VCS3 + pmet_MA-R04182 -> CMP + GDP + H+  (cytosol)
   Genes: Fam20b

217. (No2)
   8.6806e-05 prot_A2AJL3 + pmet_MA-R04182 -> CMP + GDP + H+  (cytosol)
   Genes: Fggy

218. (No3)
   8.6806e-05 prot_Q9ER35 + pmet_MA-R04182 -> CMP + GDP + H+  (cytosol)
   Genes: Fn3k

219. (No4)
   8.6806e-05 prot_Q8K274 + pmet_MA-R04182 -> CMP + GDP + H+  (cytosol)
   Genes: Fn3krp

220. (No5)
   8.6806e-05 prot_Q3TZX8 + pmet_MA-R04182 -> CMP + GDP + H+  (cytosol)
   Genes: Nol9

221. (arm)
   cytidine + H2O -> pmet_MA-R04580  (cytosol)
   Genes: Aicda or Apobec4 or Cda

222. (No1)
   1.9841e-07 prot_Q9WVE0 + pmet_MA-R04580 -> NH3 + uridine  (cytosol)
   Genes: Aicda

223. (No2)
   pmet_MA-R04580 + 1.9841e-07 prot_Q497M3 -> NH3 + uridine  (cytosol)
   Genes: Apobec4

224. (No3)
   1.9841e-07 prot_P56389 + pmet_MA-R04580 -> NH3 + uridine  (cytosol)
   Genes: Cda

225. (No2)
   0.00023148 prot_Q9JM14 + pmet_MA-R04177 -> cytidine + Pi  (cytosol)
   Genes: Nt5c

226. (No3)
   0.00023148 prot_A3KFX0 + pmet_MA-R04177 -> cytidine + Pi  (cytosol)
   Genes: Nt5c1a

227. (No4)
   0.00023148 prot_Q91YE9 + pmet_MA-R04177 -> cytidine + Pi  (cytosol)
   Genes: Nt5c1b

228. (No5)
   0.00023148 prot_Q3V1L4 + pmet_MA-R04177 -> cytidine + Pi  (cytosol)
   Genes: Nt5c2

229. (No6)
   0.00023148 prot_Q9D020 + pmet_MA-R04177 -> cytidine + Pi  (cytosol)
   Genes: Nt5c3

230. (No7)
   0.00023148 prot_Q3UFY7 + pmet_MA-R04177 -> cytidine + Pi  (cytosol)
   Genes: Nt5c3b

231. (No8)
   0.00023148 prot_Q61503 + pmet_MA-R04177 -> cytidine + Pi  (cytosol)
   Genes: Nt5e

232. (No9)
   0.00023148 prot_Q8VCE6 + pmet_MA-R04177 -> cytidine + Pi  (cytosol)
   Genes: Nt5m

233. (No10)
   0.00023148 prot_Q8BQC8 + pmet_MA-R04177 -> cytidine + Pi  (cytosol)
   Genes: Rbak

234. (arm)
   CMP + H2O -> pmet_MA-R04179  (extracellular)
   Genes: Acpp or Nt5c or Nt5c1a or Nt5c1b or Nt5c2 or Nt5c3 or Nt5c3b or Nt5e or Nt5m or Rbak

235. (No1)
   0.00023148 prot_Q8CE08 [cytosol] + pmet_MA-R04179 [extracellular] -> cytidine [extracellular] + Pi [extracellular]
   Genes: Acpp

236. (No2)
   0.00023148 prot_Q9JM14 [cytosol] + pmet_MA-R04179 [extracellular] -> cytidine [extracellular] + Pi [extracellular]
   Genes: Nt5c

237. (No3)
   0.00023148 prot_A3KFX0 [cytosol] + pmet_MA-R04179 [extracellular] -> cytidine [extracellular] + Pi [extracellular]
   Genes: Nt5c1a

238. (No4)
   0.00023148 prot_Q91YE9 [cytosol] + pmet_MA-R04179 [extracellular] -> cytidine [extracellular] + Pi [extracellular]
   Genes: Nt5c1b

239. (No5)
   0.00023148 prot_Q3V1L4 [cytosol] + pmet_MA-R04179 [extracellular] -> cytidine [extracellular] + Pi [extracellular]
   Genes: Nt5c2

240. (No6)
   0.00023148 prot_Q9D020 [cytosol] + pmet_MA-R04179 [extracellular] -> cytidine [extracellular] + Pi [extracellular]
   Genes: Nt5c3

241. (No7)
   0.00023148 prot_Q3UFY7 [cytosol] + pmet_MA-R04179 [extracellular] -> cytidine [extracellular] + Pi [extracellular]
   Genes: Nt5c3b

242. (No8)
   0.00023148 prot_Q61503 [cytosol] + pmet_MA-R04179 [extracellular] -> cytidine [extracellular] + Pi [extracellular]
   Genes: Nt5e

243. (No9)
   0.00023148 prot_Q8VCE6 [cytosol] + pmet_MA-R04179 [extracellular] -> cytidine [extracellular] + Pi [extracellular]
   Genes: Nt5m

244. (No10)
   0.00023148 prot_Q8BQC8 [cytosol] + pmet_MA-R04179 [extracellular] -> cytidine [extracellular] + Pi [extracellular]
   Genes: Rbak

245. (arm)
   CTP + H2O -> pmet_MA-R04192  (extracellular)
   Genes: Entpd1 or Entpd3 or Entpd8

246. (No1)
   3.23e-07 prot_P55772 [cytosol] + pmet_MA-R04192 [extracellular] -> CDP [extracellular] + H+ [extracellular] + Pi [extracellular]
   Genes: Entpd1

247. (arm)
   CDP + H2O -> pmet_MA-R04183  (extracellular)
   Genes: Entpd1 or Entpd3 or Entpd8

248. (No1)
   3.23e-07 prot_P55772 [cytosol] + pmet_MA-R04183 [extracellular] -> CMP [extracellular] + H+ [extracellular] + Pi [extracellular]
   Genes: Entpd1

249. (No2)
   3.23e-07 prot_Q8K0L2 [cytosol] + pmet_MA-R04183 [extracellular] -> CMP [extracellular] + H+ [extracellular] + Pi [extracellular]
   Genes: Entpd8

250. (No2)
   3.23e-07 prot_Q8K0L2 [cytosol] + pmet_MA-R04192 [extracellular] -> CDP [extracellular] + H+ [extracellular] + Pi [extracellular]
   Genes: Entpd8

251. (No1)
   H2O [extracellular] + UTP [extracellular] + 2.6864e-06 prot_Q9D892 [cytosol] -> H+ [extracellular] + PPi [extracellular] + UMP [extracellular]
   Genes: Itpa

252. (No1)
   H+ [mitochondria] + NADH [mitochondria] + thymine [mitochondria] + 0.00017361 prot_Q8CHR6 [cytosol] -> dihydrothymine [mitochondria] + NAD+ [mitochondria]
   Genes: Dpyd

253. (arm)
   H+ + mitooxidized thioredoxin + NADPH -> pmet_MA-R05417  (mitochondria)
   Genes: Txnrd1 or Txnrd2 or Txnrd3

254. (No1)
   5.7368e-06 prot_Q9JMH6 [cytosol] + pmet_MA-R05417 [mitochondria] -> mitothioredoxin [mitochondria] + NADP+ [mitochondria]
   Genes: Txnrd1

255. (No2)
   5.7368e-06 prot_Q9JLT4 [cytosol] + pmet_MA-R05417 [mitochondria] -> mitothioredoxin [mitochondria] + NADP+ [mitochondria]
   Genes: Txnrd2

256. (No3)
   5.7368e-06 prot_Q99MD6 [cytosol] + pmet_MA-R05417 [mitochondria] -> mitothioredoxin [mitochondria] + NADP+ [mitochondria]
   Genes: Txnrd3

257. (arm)
   thioredoxin + UTP -> pmet_MA-R06622  (nucleus)
   Genes: (Rrm1 and Rrm2 and Rrm2b and Txn1) or (Rrm1 and Rrm2 and Rrm2b and Txn2)

258. (No1)
   0.00095785 prot_P07742 [cytosol] + 0.00095785 prot_P10639 [cytosol] + 0.00095785 prot_P11157 [cytosol] + 0.00095785 prot_Q6PEE3 [cytosol] + pmet_MA-R06622 [nucleus] -> dUTP [nucleus] + H2O [nucleus] + oxidized thioredoxin [nucleus]
   Genes: Rrm1 and Rrm2 and Rrm2b and Txn1

259. (No2)
   0.00095785 prot_P07742 [cytosol] + 0.00095785 prot_P11157 [cytosol] + 0.00095785 prot_Q6PEE3 [cytosol] + 0.00095785 prot_P97493 [cytosol] + pmet_MA-R06622 [nucleus] -> dUTP [nucleus] + H2O [nucleus] + oxidized thioredoxin [nucleus]
   Genes: Rrm1 and Rrm2 and Rrm2b and Txn2

260. (No1)
   deoxyuridine [mitochondria] + dGTP [mitochondria] + 9.8503e-07 prot_Q9R088 [cytosol] -> dGDP [mitochondria] + dUMP [mitochondria] + H+ [mitochondria]
   Genes: Tk2

261. (arm)
   dGDP + H2O + mitooxidized thioredoxin -> pmet_MA-R05416  (mitochondria)
   Genes: (Rrm1 and Rrm2 and Rrm2b and Txn1) or (Rrm1 and Rrm2 and Rrm2b and Txn2)

262. (No1)
   0.00095785 prot_P07742 [cytosol] + 0.00095785 prot_P10639 [cytosol] + 0.00095785 prot_P11157 [cytosol] + 0.00095785 prot_Q6PEE3 [cytosol] + pmet_MA-R05416 [mitochondria] -> GDP [mitochondria] + mitothioredoxin [mitochondria]
   Genes: Rrm1 and Rrm2 and Rrm2b and Txn1

263. (No2)
   0.00095785 prot_P07742 [cytosol] + 0.00095785 prot_P11157 [cytosol] + 0.00095785 prot_Q6PEE3 [cytosol] + 0.00095785 prot_P97493 [cytosol] + pmet_MA-R05416 [mitochondria] -> GDP [mitochondria] + mitothioredoxin [mitochondria]
   Genes: Rrm1 and Rrm2 and Rrm2b and Txn2

264. (reversible) (arm)
   ATP + UDP -> pmet_MA-R04006_REV  (cytosol)
   Genes: Nme1 or Nme2 or Nme3 or Nme4 or Nme5 or Nme6 or Nme7

265. (reversible) (No1)
   3.1584e-07 prot_P15532 + pmet_MA-R04006_REV -> ADP + UTP  (cytosol)
   Genes: Nme1

266. (reversible) (No2)
   3.1584e-07 prot_Q01768 + pmet_MA-R04006_REV -> ADP + UTP  (cytosol)
   Genes: Nme2

267. (reversible) (No3)
   3.1584e-07 prot_Q9WV85 + pmet_MA-R04006_REV -> ADP + UTP  (cytosol)
   Genes: Nme3

268. (reversible) (No4)
   3.1584e-07 prot_Q9WV84 + pmet_MA-R04006_REV -> ADP + UTP  (cytosol)
   Genes: Nme4

269. (reversible) (No5)
   3.1584e-07 prot_Q99MH5 + pmet_MA-R04006_REV -> ADP + UTP  (cytosol)
   Genes: Nme5

270. (reversible) (No6)
   3.1584e-07 prot_O88425 + pmet_MA-R04006_REV -> ADP + UTP  (cytosol)
   Genes: Nme6

271. (reversible) (No7)
   3.1584e-07 prot_Q9QXL8 + pmet_MA-R04006_REV -> ADP + UTP  (cytosol)
   Genes: Nme7

272. MA-R04672, EC 3.5.4.13
   dCTP + H2O -> dUTP + NH3  (cytosol)

273. (arm)
   ADP + CTP -> pmet_MA-R04030  (mitochondria)
   Genes: Nme1 or Nme2 or Nme3 or Nme4 or Nme5 or Nme6 or Nme7

274. (No1)
   3.5476e-07 prot_P15532 [cytosol] + pmet_MA-R04030 [mitochondria] -> ATP [mitochondria] + CDP [mitochondria]
   Genes: Nme1

275. (reversible) (arm)
   ATP + CDP -> pmet_MA-R04030_REV  (mitochondria)
   Genes: Nme1 or Nme2 or Nme3 or Nme4 or Nme5 or Nme6 or Nme7

276. (reversible) (No1)
   3.1584e-07 prot_P15532 [cytosol] + pmet_MA-R04030_REV [mitochondria] -> ADP [mitochondria] + CTP [mitochondria]
   Genes: Nme1

277. (reversible) (No2)
   3.1584e-07 prot_Q01768 [cytosol] + pmet_MA-R04030_REV [mitochondria] -> ADP [mitochondria] + CTP [mitochondria]
   Genes: Nme2

278. (reversible) (No3)
   3.1584e-07 prot_Q9WV85 [cytosol] + pmet_MA-R04030_REV [mitochondria] -> ADP [mitochondria] + CTP [mitochondria]
   Genes: Nme3

279. (reversible) (No4)
   3.1584e-07 prot_Q9WV84 [cytosol] + pmet_MA-R04030_REV [mitochondria] -> ADP [mitochondria] + CTP [mitochondria]
   Genes: Nme4

280. (reversible) (No5)
   3.1584e-07 prot_Q99MH5 [cytosol] + pmet_MA-R04030_REV [mitochondria] -> ADP [mitochondria] + CTP [mitochondria]
   Genes: Nme5

281. (reversible) (No6)
   3.1584e-07 prot_O88425 [cytosol] + pmet_MA-R04030_REV [mitochondria] -> ADP [mitochondria] + CTP [mitochondria]
   Genes: Nme6

282. (reversible) (No7)
   3.1584e-07 prot_Q9QXL8 [cytosol] + pmet_MA-R04030_REV [mitochondria] -> ADP [mitochondria] + CTP [mitochondria]
   Genes: Nme7

283. (No2)
   3.5476e-07 prot_Q01768 [cytosol] + pmet_MA-R04030 [mitochondria] -> ATP [mitochondria] + CDP [mitochondria]
   Genes: Nme2

284. (No3)
   3.5476e-07 prot_Q9WV85 [cytosol] + pmet_MA-R04030 [mitochondria] -> ATP [mitochondria] + CDP [mitochondria]
   Genes: Nme3

285. (No4)
   3.5476e-07 prot_Q9WV84 [cytosol] + pmet_MA-R04030 [mitochondria] -> ATP [mitochondria] + CDP [mitochondria]
   Genes: Nme4

286. (No5)
   3.5476e-07 prot_Q99MH5 [cytosol] + pmet_MA-R04030 [mitochondria] -> ATP [mitochondria] + CDP [mitochondria]
   Genes: Nme5

287. (No6)
   3.5476e-07 prot_O88425 [cytosol] + pmet_MA-R04030 [mitochondria] -> ATP [mitochondria] + CDP [mitochondria]
   Genes: Nme6

288. (No7)
   3.5476e-07 prot_Q9QXL8 [cytosol] + pmet_MA-R04030 [mitochondria] -> ATP [mitochondria] + CDP [mitochondria]
   Genes: Nme7

289. (arm)
   ADP + dCTP -> pmet_MA-R04670  (cytosol)
   Genes: Nme1 or Nme2 or Nme3 or Nme4 or Nme5 or Nme6 or Nme7

290. (No1)
   3.5476e-07 prot_P15532 + pmet_MA-R04670 -> ATP + dCDP  (cytosol)
   Genes: Nme1

291. (No1)
   ADP + dCDP + 1.4775e-06 prot_Q9DBP5 -> ATP + dCMP  (cytosol)
   Genes: Cmpk1

292. (arm)
   dCMP + H2O -> pmet_MA-R04510  (cytosol)
   Genes: Acpp or Nt5c or Nt5c1a or Nt5c1b or Nt5c2 or Nt5c3 or Nt5c3b or Nt5e or Nt5m or Rbak

293. (No1)
   0.00023148 prot_Q8CE08 + pmet_MA-R04510 -> deoxycytidine + Pi  (cytosol)
   Genes: Acpp

294. (No1)
   ATP + deoxycytidine + 3.5476e-09 prot_P43346 -> ADP + dCMP + H+  (cytosol)
   Genes: Dck

295. (reversible) (No1)
   ATP + dCMP + 3.1584e-07 prot_Q9DBP5 -> ADP + dCDP  (cytosol)
   Genes: Cmpk1

296. (reversible) (arm)
   ATP + dCDP -> pmet_MA-R04670_REV  (cytosol)
   Genes: Nme1 or Nme2 or Nme3 or Nme4 or Nme5 or Nme6 or Nme7

297. (reversible) (No1)
   3.1584e-07 prot_P15532 + pmet_MA-R04670_REV -> ADP + dCTP  (cytosol)
   Genes: Nme1

298. (reversible) (No2)
   3.1584e-07 prot_Q01768 + pmet_MA-R04670_REV -> ADP + dCTP  (cytosol)
   Genes: Nme2

299. (reversible) (No3)
   3.1584e-07 prot_Q9WV85 + pmet_MA-R04670_REV -> ADP + dCTP  (cytosol)
   Genes: Nme3

300. (reversible) (No4)
   3.1584e-07 prot_Q9WV84 + pmet_MA-R04670_REV -> ADP + dCTP  (cytosol)
   Genes: Nme4

301. (reversible) (No5)
   3.1584e-07 prot_Q99MH5 + pmet_MA-R04670_REV -> ADP + dCTP  (cytosol)
   Genes: Nme5

302. (reversible) (No6)
   3.1584e-07 prot_O88425 + pmet_MA-R04670_REV -> ADP + dCTP  (cytosol)
   Genes: Nme6

303. (reversible) (No7)
   3.1584e-07 prot_Q9QXL8 + pmet_MA-R04670_REV -> ADP + dCTP  (cytosol)
   Genes: Nme7

304. (arm)
   deoxycytidine + H2O -> pmet_MA-R04514  (cytosol)
   Genes: Aicda or Cda

305. (No1)
   pmet_MA-R04514 + 1.9841e-07 prot_Q9WVE0 -> deoxyuridine + NH3  (cytosol)
   Genes: Aicda

306. (No2)
   pmet_MA-R04514 + 1.9841e-07 prot_P56389 -> deoxyuridine + NH3  (cytosol)
   Genes: Cda

307. (No2)
   0.00023148 prot_Q9JM14 + pmet_MA-R04510 -> deoxycytidine + Pi  (cytosol)
   Genes: Nt5c

308. (No3)
   0.00023148 prot_A3KFX0 + pmet_MA-R04510 -> deoxycytidine + Pi  (cytosol)
   Genes: Nt5c1a

309. (No4)
   0.00023148 prot_Q91YE9 + pmet_MA-R04510 -> deoxycytidine + Pi  (cytosol)
   Genes: Nt5c1b

310. (No5)
   0.00023148 prot_Q3V1L4 + pmet_MA-R04510 -> deoxycytidine + Pi  (cytosol)
   Genes: Nt5c2

311. (No6)
   0.00023148 prot_Q9D020 + pmet_MA-R04510 -> deoxycytidine + Pi  (cytosol)
   Genes: Nt5c3

312. (No7)
   0.00023148 prot_Q3UFY7 + pmet_MA-R04510 -> deoxycytidine + Pi  (cytosol)
   Genes: Nt5c3b

313. (No8)
   0.00023148 prot_Q61503 + pmet_MA-R04510 -> deoxycytidine + Pi  (cytosol)
   Genes: Nt5e

314. (No9)
   0.00023148 prot_Q8VCE6 + pmet_MA-R04510 -> deoxycytidine + Pi  (cytosol)
   Genes: Nt5m

315. (No10)
   0.00023148 prot_Q8BQC8 + pmet_MA-R04510 -> deoxycytidine + Pi  (cytosol)
   Genes: Rbak

316. (No2)
   1.055e-07 prot_Q01768 + pmet_MA-R04670 -> ATP + dCDP  (cytosol)
   Genes: Nme2

317. (No3)
   3.5476e-07 prot_Q9WV85 + pmet_MA-R04670 -> ATP + dCDP  (cytosol)
   Genes: Nme3

318. (No4)
   3.5476e-07 prot_Q9WV84 + pmet_MA-R04670 -> ATP + dCDP  (cytosol)
   Genes: Nme4

319. (No5)
   1.055e-07 prot_Q99MH5 + pmet_MA-R04670 -> ATP + dCDP  (cytosol)
   Genes: Nme5

320. (No6)
   3.5476e-07 prot_O88425 + pmet_MA-R04670 -> ATP + dCDP  (cytosol)
   Genes: Nme6

321. (No7)
   3.5476e-07 prot_Q9QXL8 + pmet_MA-R04670 -> ATP + dCDP  (cytosol)
   Genes: Nme7

322. (arm)
   dADP + dTTP -> pmet_MA-R06615  (mitochondria)
   Genes: Nme1 or Nme2 or Nme3 or Nme4 or Nme5 or Nme6 or Nme7

323. (No1)
   3.1584e-07 prot_P15532 [cytosol] + pmet_MA-R06615 [mitochondria] -> dATP [mitochondria] + dTDP [mitochondria]
   Genes: Nme1

324. (reversible) (arm)
   dATP + dTDP -> pmet_MA-R06615_REV  (mitochondria)
   Genes: Nme1 or Nme2 or Nme3 or Nme4 or Nme5 or Nme6 or Nme7

325. (reversible) (No1)
   3.1584e-07 prot_P15532 [cytosol] + pmet_MA-R06615_REV [mitochondria] -> dADP [mitochondria] + dTTP [mitochondria]
   Genes: Nme1

326. (arm)
   dADP + H2O + mitooxidized thioredoxin -> pmet_MA-R05415  (mitochondria)
   Genes: (Rrm1 and Rrm2 and Rrm2b and Txn1) or (Rrm1 and Rrm2 and Rrm2b and Txn2)

327. (No1)
   0.00095785 prot_P07742 [cytosol] + 0.00095785 prot_P10639 [cytosol] + 0.00095785 prot_P11157 [cytosol] + 0.00095785 prot_Q6PEE3 [cytosol] + pmet_MA-R05415 [mitochondria] -> ADP [mitochondria] + mitothioredoxin [mitochondria]
   Genes: Rrm1 and Rrm2 and Rrm2b and Txn1

328. (No2)
   0.00095785 prot_P07742 [cytosol] + 0.00095785 prot_P11157 [cytosol] + 0.00095785 prot_Q6PEE3 [cytosol] + 0.00095785 prot_P97493 [cytosol] + pmet_MA-R05415 [mitochondria] -> ADP [mitochondria] + mitothioredoxin [mitochondria]
   Genes: Rrm1 and Rrm2 and Rrm2b and Txn2

329. (No1)
   dADP [mitochondria] + dTDP [mitochondria] + 5.787e-05 prot_P97930 [cytosol] -> dATP [mitochondria] + dTMP [mitochondria]
   Genes: Dtymk

330. (reversible) (No1)
   dATP [mitochondria] + dTMP [mitochondria] + 9.2593e-05 prot_P97930 [cytosol] -> dADP [mitochondria] + dTDP [mitochondria]
   Genes: Dtymk

331. (arm)
   dTMP + H2O -> pmet_MA-R04484  (mitochondria)
   Genes: Acpp or Nt5c or Nt5c1a or Nt5c1b or Nt5c2 or Nt5c3 or Nt5c3b or Nt5e or Nt5m or Rbak

332. (No1)
   0.00023148 prot_Q8CE08 [cytosol] + pmet_MA-R04484 [mitochondria] -> Pi [mitochondria] + thymidine [mitochondria]
   Genes: Acpp

333. (No2)
   0.00023148 prot_Q9JM14 [cytosol] + pmet_MA-R04484 [mitochondria] -> Pi [mitochondria] + thymidine [mitochondria]
   Genes: Nt5c

334. (No3)
   0.00023148 prot_A3KFX0 [cytosol] + pmet_MA-R04484 [mitochondria] -> Pi [mitochondria] + thymidine [mitochondria]
   Genes: Nt5c1a

335. (No4)
   0.00023148 prot_Q91YE9 [cytosol] + pmet_MA-R04484 [mitochondria] -> Pi [mitochondria] + thymidine [mitochondria]
   Genes: Nt5c1b

336. (No5)
   0.00023148 prot_Q3V1L4 [cytosol] + pmet_MA-R04484 [mitochondria] -> Pi [mitochondria] + thymidine [mitochondria]
   Genes: Nt5c2

337. (No6)
   0.00023148 prot_Q9D020 [cytosol] + pmet_MA-R04484 [mitochondria] -> Pi [mitochondria] + thymidine [mitochondria]
   Genes: Nt5c3

338. (No7)
   0.00023148 prot_Q3UFY7 [cytosol] + pmet_MA-R04484 [mitochondria] -> Pi [mitochondria] + thymidine [mitochondria]
   Genes: Nt5c3b

339. (No8)
   0.00023148 prot_Q61503 [cytosol] + pmet_MA-R04484 [mitochondria] -> Pi [mitochondria] + thymidine [mitochondria]
   Genes: Nt5e

340. (No9)
   0.00023148 prot_Q8VCE6 [cytosol] + pmet_MA-R04484 [mitochondria] -> Pi [mitochondria] + thymidine [mitochondria]
   Genes: Nt5m

341. (No10)
   0.00023148 prot_Q8BQC8 [cytosol] + pmet_MA-R04484 [mitochondria] -> Pi [mitochondria] + thymidine [mitochondria]
   Genes: Rbak

342. DTMP Kinase in Mitochondria (No1)
   ATP [mitochondria] + dTMP [mitochondria] + 9.2593e-05 prot_P97930 [cytosol] -> ADP [mitochondria] + dTDP [mitochondria]
   Genes: Dtymk

343. (reversible) (No2)
   3.1584e-07 prot_Q01768 [cytosol] + pmet_MA-R06615_REV [mitochondria] -> dADP [mitochondria] + dTTP [mitochondria]
   Genes: Nme2

344. (reversible) (No3)
   3.1584e-07 prot_Q9WV85 [cytosol] + pmet_MA-R06615_REV [mitochondria] -> dADP [mitochondria] + dTTP [mitochondria]
   Genes: Nme3

345. (reversible) (No4)
   3.1584e-07 prot_Q9WV84 [cytosol] + pmet_MA-R06615_REV [mitochondria] -> dADP [mitochondria] + dTTP [mitochondria]
   Genes: Nme4

346. (reversible) (No5)
   3.1584e-07 prot_Q99MH5 [cytosol] + pmet_MA-R06615_REV [mitochondria] -> dADP [mitochondria] + dTTP [mitochondria]
   Genes: Nme5

347. (reversible) (No6)
   3.1584e-07 prot_O88425 [cytosol] + pmet_MA-R06615_REV [mitochondria] -> dADP [mitochondria] + dTTP [mitochondria]
   Genes: Nme6

348. (reversible) (No7)
   3.1584e-07 prot_Q9QXL8 [cytosol] + pmet_MA-R06615_REV [mitochondria] -> dADP [mitochondria] + dTTP [mitochondria]
   Genes: Nme7

349. (No2)
   3.1584e-07 prot_Q01768 [cytosol] + pmet_MA-R06615 [mitochondria] -> dATP [mitochondria] + dTDP [mitochondria]
   Genes: Nme2

350. (No3)
   3.1584e-07 prot_Q9WV85 [cytosol] + pmet_MA-R06615 [mitochondria] -> dATP [mitochondria] + dTDP [mitochondria]
   Genes: Nme3

351. (No4)
   3.1584e-07 prot_Q9WV84 [cytosol] + pmet_MA-R06615 [mitochondria] -> dATP [mitochondria] + dTDP [mitochondria]
   Genes: Nme4

352. (No5)
   3.1584e-07 prot_Q99MH5 [cytosol] + pmet_MA-R06615 [mitochondria] -> dATP [mitochondria] + dTDP [mitochondria]
   Genes: Nme5

353. (No6)
   3.1584e-07 prot_O88425 [cytosol] + pmet_MA-R06615 [mitochondria] -> dATP [mitochondria] + dTDP [mitochondria]
   Genes: Nme6

354. (No7)
   3.1584e-07 prot_Q9QXL8 [cytosol] + pmet_MA-R06615 [mitochondria] -> dATP [mitochondria] + dTDP [mitochondria]
   Genes: Nme7

355. (arm)
   dADP + dTTP -> pmet_MA-R06616  (nucleus)
   Genes: Nme1 or Nme2 or Nme3 or Nme4 or Nme5 or Nme6 or Nme7

356. (No1)
   3.1584e-07 prot_P15532 [cytosol] + pmet_MA-R06616 [nucleus] -> dATP [nucleus] + dTDP [nucleus]
   Genes: Nme1

357. (reversible) (arm)
   dATP + dTDP -> pmet_MA-R06616_REV  (nucleus)
   Genes: Nme1 or Nme2 or Nme3 or Nme4 or Nme5 or Nme6 or Nme7

358. (reversible) (No1)
   3.1584e-07 prot_P15532 [cytosol] + pmet_MA-R06616_REV [nucleus] -> dADP [nucleus] + dTTP [nucleus]
   Genes: Nme1

359. (No1)
   dADP [nucleus] + dTDP [nucleus] + 5.787e-05 prot_P97930 [cytosol] -> dATP [nucleus] + dTMP [nucleus]
   Genes: Dtymk

360. (reversible) (No1)
   dATP [nucleus] + dTMP [nucleus] + 9.2593e-05 prot_P97930 [cytosol] -> dADP [nucleus] + dTDP [nucleus]
   Genes: Dtymk

361. (reversible) (No2)
   3.1584e-07 prot_Q01768 [cytosol] + pmet_MA-R06616_REV [nucleus] -> dADP [nucleus] + dTTP [nucleus]
   Genes: Nme2

362. (reversible) (No3)
   3.1584e-07 prot_Q9WV85 [cytosol] + pmet_MA-R06616_REV [nucleus] -> dADP [nucleus] + dTTP [nucleus]
   Genes: Nme3

363. (reversible) (No4)
   3.1584e-07 prot_Q9WV84 [cytosol] + pmet_MA-R06616_REV [nucleus] -> dADP [nucleus] + dTTP [nucleus]
   Genes: Nme4

364. (reversible) (No5)
   3.1584e-07 prot_Q99MH5 [cytosol] + pmet_MA-R06616_REV [nucleus] -> dADP [nucleus] + dTTP [nucleus]
   Genes: Nme5

365. (reversible) (No6)
   3.1584e-07 prot_O88425 [cytosol] + pmet_MA-R06616_REV [nucleus] -> dADP [nucleus] + dTTP [nucleus]
   Genes: Nme6

366. (reversible) (No7)
   3.1584e-07 prot_Q9QXL8 [cytosol] + pmet_MA-R06616_REV [nucleus] -> dADP [nucleus] + dTTP [nucleus]
   Genes: Nme7

367. (No2)
   3.1584e-07 prot_Q01768 [cytosol] + pmet_MA-R06616 [nucleus] -> dATP [nucleus] + dTDP [nucleus]
   Genes: Nme2

368. (No3)
   3.1584e-07 prot_Q9WV85 [cytosol] + pmet_MA-R06616 [nucleus] -> dATP [nucleus] + dTDP [nucleus]
   Genes: Nme3

369. (No4)
   3.1584e-07 prot_Q9WV84 [cytosol] + pmet_MA-R06616 [nucleus] -> dATP [nucleus] + dTDP [nucleus]
   Genes: Nme4

370. (No5)
   3.1584e-07 prot_Q99MH5 [cytosol] + pmet_MA-R06616 [nucleus] -> dATP [nucleus] + dTDP [nucleus]
   Genes: Nme5

371. (No6)
   3.1584e-07 prot_O88425 [cytosol] + pmet_MA-R06616 [nucleus] -> dATP [nucleus] + dTDP [nucleus]
   Genes: Nme6

372. (No7)
   3.1584e-07 prot_Q9QXL8 [cytosol] + pmet_MA-R06616 [nucleus] -> dATP [nucleus] + dTDP [nucleus]
   Genes: Nme7

373. (No1)
   2-methyl-3-oxopropanoate [mitochondria] + alanine [mitochondria] + 6.1728e-06 prot_Q3UEG6 [cytosol] -> D-3-amino-isobutanoate [mitochondria] + pyruvate [mitochondria]
   Genes: Agxt2

374. (reversible) (No1)
   D-3-amino-isobutanoate [mitochondria] + pyruvate [mitochondria] + 0.0007716 prot_Q3UEG6 [cytosol] -> 2-methyl-3-oxopropanoate [mitochondria] + alanine [mitochondria]
   Genes: Agxt2

375. 2-Deoxyguanosine 5-Triphosphate Pyrophosphohydrolase (No1)
   H2O [extracellular] + dGTP [extracellular] + 1.7693e-05 prot_Q9D892 [cytosol] -> H+ [extracellular] + PPi [extracellular] + dGMP [extracellular]
   Genes: Itpa

376. 2-Deoxyguanosine 5-Triphosphate Pyrophosphohydrolase (reversible) (No1)
   H+ [extracellular] + PPi [extracellular] + dGMP [extracellular] + 1.2077e-05 prot_Q9D892 [cytosol] -> H2O [extracellular] + dGTP [extracellular]
   Genes: Itpa

377. DTDP Diphosphohydrolase (arm)
   H2O + dTDP -> pmet_MA-R02124  (extracellular)
   Genes: Entpd1 or Entpd3 or Entpd8

378. DTDP Diphosphohydrolase (No1)
   3.23e-07 prot_P55772 [cytosol] + pmet_MA-R02124 [extracellular] -> H+ [extracellular] + Pi [extracellular] + dTMP [extracellular]
   Genes: Entpd1

379. DTDP Diphosphohydrolase (reversible) (arm)
   H+ + Pi + dTMP -> pmet_MA-R02124_REV  (extracellular)
   Genes: Entpd1 or Entpd3 or Entpd8

380. DTDP Diphosphohydrolase (reversible) (No1)
   3.23e-07 prot_P55772 [cytosol] + pmet_MA-R02124_REV [extracellular] -> H2O [extracellular] + dTDP [extracellular]
   Genes: Entpd1

381. DTTP Nucleotidohydrolase (reversible) (arm)
   H+ + Pi + dTDP -> pmet_MA-R02125_REV  (extracellular)
   Genes: Entpd1 or Entpd3 or Entpd8

382. DTTP Nucleotidohydrolase (reversible) (No1)
   3.23e-07 prot_P55772 [cytosol] + pmet_MA-R02125_REV [extracellular] -> H2O [extracellular] + dTTP [extracellular]
   Genes: Entpd1

383. DTTP Nucleotidohydrolase (arm)
   H2O + dTTP -> pmet_MA-R02125  (extracellular)
   Genes: Entpd1 or Entpd3 or Entpd8

384. DTTP Nucleotidohydrolase (No1)
   3.23e-07 prot_P55772 [cytosol] + pmet_MA-R02125 [extracellular] -> H+ [extracellular] + Pi [extracellular] + dTDP [extracellular]
   Genes: Entpd1

385. DTTP Nucleotidohydrolase (No2)
   3.23e-07 prot_Q8K0L2 [cytosol] + pmet_MA-R02125 [extracellular] -> H+ [extracellular] + Pi [extracellular] + dTDP [extracellular]
   Genes: Entpd8

386. DTTP Nucleotidohydrolase (reversible) (No2)
   3.23e-07 prot_Q8K0L2 [cytosol] + pmet_MA-R02125_REV [extracellular] -> H2O [extracellular] + dTTP [extracellular]
   Genes: Entpd8

387. DTDP Diphosphohydrolase (reversible) (No2)
   3.23e-07 prot_Q8K0L2 [cytosol] + pmet_MA-R02124_REV [extracellular] -> H2O [extracellular] + dTDP [extracellular]
   Genes: Entpd8

388. DTDP Diphosphohydrolase (No2)
   3.23e-07 prot_Q8K0L2 [cytosol] + pmet_MA-R02124 [extracellular] -> H+ [extracellular] + Pi [extracellular] + dTMP [extracellular]
   Genes: Entpd8